One subsystem of 1340842.3 (emmamglass/Bacterial_Pathogens_GENRE_Database), a genome-scale metabolic model of Campylobacter jejuni subsp. jejuni str. RM3420: 47 reactions.
The model file names no subsystems; reactions are grouped by the subsystem or pathway that their identifiers have in BiGG, VMH, KEGG or MetaCyc, so a group may be only a fragment of its pathway.

- TPP [extracellular] <-> TPP [cytosol]. Mitochondrial thiamine pyrophosphate carrier 1, no gene assigned.
- 3 Phosphate [extracellular] + 14 H+ [extracellular] + 3 ADP [cytosol] <-> 3 H2O [cytosol] + 3 ATP [cytosol] + 11 H+ [cytosol]. Light_rxn_2, no gene assigned.
- Sulfite [extracellular] + 3 methymenaquinol 7 [extracellular] <-> 3 methylmenaquinone 7 [cytosol] + 3 H2O [cytosol] + H2S [cytosol]. Sulfite Reductase (methylmenaquinone), no gene assigned.
- Tetrathionate [extracellular] + methymenaquinol 7 [extracellular] <-> 2 H2S2O3 [cytosol] + methylmenaquinone 7 [cytosol]. Tetrathionate Reductase, no gene assigned.
- Tetrathionate [extracellular] + Ubiquinol-8 [extracellular] <-> 2 H2S2O3 [cytosol] + Ubiquinone-8 [cytosol]. Tetrathionate Reductase, no gene assigned.
- 2 H+ [extracellular] + Tetrathionate [extracellular] + mql7 [extracellular] <-> 2 H+ [cytosol] + 2 H2S2O3 [cytosol] + Menaquinone 7 [cytosol]. Tetrathionate Reductase, no gene assigned.
- mql7 [extracellular] + 2 Co3+ [extracellular] <-> Menaquinone 7 [cytosol] + 2 H+ [cytosol] + 2 Co2+ [cytosol]. Co(III) Reductase: S. oneidensis, no gene assigned.
- Co2+ [extracellular] <-> Co2+ [cytosol]. cobalt (Co+2) transport via diffusion (extracellular to periplasm), no gene assigned.
- 2 H+ [extracellular] + methymenaquinol 7 [extracellular] + Manganese(IV) oxide [extracellular] <-> 2 H2O [cytosol] + Mn2+ [cytosol] + methylmenaquinone 7 [cytosol]. Manganese oxide reductase, no gene assigned.
- Mn2+ [extracellular] <-> Mn2+ [cytosol]. manganese transport in via permease (no H+), no gene assigned.
- H+ [extracellular] + Nitrite [extracellular] + 3 methymenaquinol 7 [extracellular] <-> 2 H2O [cytosol] + NH3 [cytosol] + 3 methylmenaquinone 7 [cytosol]. Nitrite Reductase (EC 1.7.2.2), no gene assigned.
- H+ [extracellular] <-> NADH [cytosol] + H+ [cytosol]. Nadh Transport, Glyoxysome, no gene assigned.
- Ca2+ [extracellular] + H+ [extracellular] <-> Ca2+ [cytosol] + H+ [cytosol]. calcium (Ca+2) transport out via proton antiport (periplasm) (EC 2.A.19.-.-), no gene assigned.
- Episterol [extracellular] <-> Episterol [cytosol]. ATP-dependent permease AUS1, no gene assigned.
- Phosphatidylethanolamine [extracellular] <-> Phosphatidylethanolamine [cytosol]. phosphatidylethanolamine vacuolar transport, yeast-specific, no gene assigned.
- Phosphate [extracellular] <-> ATP [cytosol] + ADP [cytosol] + Phosphate [cytosol]. ADP:ATP exchange, no gene assigned.
- 2 H+ [extracellular] + Mg [extracellular] <-> 2 H+ [cytosol] + Mg [cytosol]. magnesium (Mg+2) transport in/out via proton antiport (periplasm), no gene assigned.
- 2 Cytochrome c3+ [extracellular] + Ubiquinol-8 [extracellular] + 2 H+ [extracellular] <-> 4 H+ [cytosol] + 2 Cytochrome c2+ [cytosol] + Ubiquinone-8 [cytosol]. cytochrome-c reductase (ubiquinol8: 4 protons translocated) (EC 1.10.2.2), no gene assigned.
- H2O [extracellular] + Sulfite [extracellular] + 2 Cytochrome c3+ [extracellular] <-> Sulfate [cytosol] + 3 H+ [cytosol] + 2 Cytochrome c2+ [cytosol]. Sulfite dehydrogenase (EC 1.8.2.1), no gene assigned.
- 4MOP [extracellular] <-> 4MOP [cytosol]. rxn11318, no gene assigned.
- hexacosanoate [extracellular] <-> hexacosanoate [cytosol]. fatty acid peroxisomal transport, no gene assigned.
- 2 Cl- [extracellular] + H+ [extracellular] <-> H+ [cytosol] + 2 Cl- [cytosol]. Chloride/Proton Antiport, no gene assigned.
- Nitrite [extracellular] <-> Nitrite [cytosol]. nitrite transport via diffusion (extracellular to periplasm), no gene assigned.
- 2 H+ [extracellular] + K+ [extracellular] <-> 2 H+ [cytosol] + K+ [cytosol]. electrogenic potassium:proton antiport, no gene assigned.
- Dethiobiotin [extracellular] <-> Dethiobiotin [cytosol]. Transport of dethiobiotin, mitochondrial, no gene assigned.
- 2 H+ [extracellular] + 2 L-Histidine [extracellular] <-> 2 H+ [cytosol] + 2 L-Histidine [cytosol]. Cotransport of L-histidine and H+, no gene assigned.
- Glycerophosphoglycerol [extracellular] <-> Glycerophosphoglycerol [cytosol]. glycerophoglycerol transport via diffusion (extracellular to periplasm), no gene assigned.
- L-Tyrosine [extracellular] + H+ [extracellular] <-> H+ [cytosol] + L-Tyrosine [cytosol]. Trans-Rxnbwi-115637.Ce.Maizeexp.Tyr_Tyr (EC 2.A.3.1.-), no gene assigned.
- O2 [extracellular] <-> O2 [cytosol]. Trans-Rxnavi-26568.Ce, no gene assigned.
- H+ [extracellular] + L-Isoleucine [extracellular] <-> H+ [cytosol] + L-Isoleucine [cytosol]. Trans-Rxnbwi-115637.Ce.Maizeexp.Ile_Ile, no gene assigned.
- 2 H+ [extracellular] + 2 L-Cysteine [extracellular] <-> 2 H+ [cytosol] + 2 L-Cysteine [cytosol]. Cotransport of L-cysteine and H+, no gene assigned.
- H+ [extracellular] + L-Threonine [extracellular] <-> H+ [cytosol] + L-Threonine [cytosol]. Trans-Rxnbwi-115637.Ce.Maizeexp.Thr_Thr, no gene assigned.
- 2 L-Serine [extracellular] + 2 H+ [extracellular] <-> 2 L-Serine [cytosol] + 2 H+ [cytosol]. Cotransport of L-serine and H+, no gene assigned.
- D-Glucose [extracellular] + Phosphoenolpyruvate [cytosol] -> Pyruvate [cytosol] + D-glucose-6-phosphate [cytosol]. D-glucose transport via PEP:Pyr PTS (periplasm), no gene assigned.
- H+ [extracellular] + L-Asparagine [extracellular] <-> H+ [cytosol] + L-Asparagine [cytosol]. Trans-Rxnbwi-115637.Ce.Maizeexp.Asn_Asn, no gene assigned.
- 2 L-Methionine [extracellular] + 2 H+ [extracellular] <-> 2 L-Methionine [cytosol] + 2 H+ [cytosol]. Cotransport of L-methionine and H+, no gene assigned.
- L-Arginine [extracellular] + L-Glutamine [extracellular] <-> L-Arginine [cytosol] + L-Glutamine [cytosol]. sodium independent glutamine/arginine exchange, no gene assigned.
- L-Tryptophan [extracellular] + H+ [extracellular] <-> L-Tryptophan [cytosol] + H+ [cytosol]. Trans-Rxnbwi-115637.Ce.Maizeexp.Trp_Trp (EC 2.A.3.1.-), no gene assigned.
- L-Proline [extracellular] + Na+ [extracellular] <-> L-Proline [cytosol] + Na+ [cytosol]. Na+/Proline-L Symporter, no gene assigned.
- O2 [extracellular] + 4 H+ [extracellular] + 4 Fe2+ [extracellular] <-> 2 H2O [cytosol] + 4 fe3 [cytosol]. Ferric Iron Updtake (Oxidizing), Plasma Membrane, no gene assigned.
- 2 L-Phenylalanine [extracellular] + 2 H+ [extracellular] <-> 2 L-Phenylalanine [cytosol] + 2 H+ [cytosol]. Cotransport of L-phenylalanine and H+, no gene assigned.
- L-Valine [extracellular] <-> L-Valine [cytosol]. Trans-Rxnbwi-115362.Ce.Maizeexp.Val_Val, no gene assigned.
- L-Glutamate [extracellular] + L-Aspartate [extracellular] <-> L-Glutamate [cytosol] + L-Aspartate [cytosol]. aspartate-glutamate peroxisomal shuttle, no gene assigned.
- 2 L-Alanine [extracellular] + 2 H+ [extracellular] <-> 2 L-Alanine [cytosol] + 2 H+ [cytosol]. Cotransport of L-alanine and H+, no gene assigned.
- L-Lysine [extracellular] + H2O [extracellular] + ATP [cytosol] -> ADP [cytosol] + Phosphate [cytosol] + L-Lysine [cytosol] + H+ [cytosol]. Atp Phosphohydrolase (Polar-Amino-Acid-Importing) (EC 3.6.3.21), no gene assigned.
- 2 Glycine [extracellular] + 2 H+ [extracellular] <-> 2 Glycine [cytosol] + 2 H+ [cytosol]. Cotransport of L-glycine and H+, no gene assigned.
- 2 H+ [extracellular] + 2 L-Leucine [extracellular] <-> 2 H+ [cytosol] + 2 L-Leucine [cytosol]. Cotransport of L-leucine and H+, no gene assigned.

Subsystem: Transport